EMBL GEMs Bacillus thuringiensis YBT 1518: Tyrosine, Tryptophan, and Phenylalanine Metabolism
Organism: Bacillus thuringiensis YBT 1518
20 reactions and 24 genes.
The model file names no subsystems; reactions are grouped by the subsystem or pathway that their identifiers have in BiGG, VMH, KEGG or MetaCyc, so a group may be only a fragment of its pathway.

1. 3-deoxy-D-arabino-heptulosonate 7-phosphate synthetase, EC 2.5.1.54
   D-Erythrose 4-phosphate + H2O + Phosphoenolpyruvate -> 2-Dehydro-3-deoxy-D-arabino-heptonate 7-phosphate + Phosphate  (cytosol)
   Genes: WP_001273575.1

2. 3-dehydroquinate synthase, EC 4.2.3.4
   2-Dehydro-3-deoxy-D-arabino-heptonate 7-phosphate -> 3-Dehydroquinate + Phosphate  (cytosol)
   Genes: WP_000526809.1 or WP_000836649.1

3. 3-dehydroquinate dehydratase, irreversible, EC 4.2.1.10
   3-Dehydroquinate -> 3-Dehydroshikimate + H2O  (cytosol)
   Genes: WP_023522998.1

4. Shikimate dehydrogenase, EC 1.1.1.282
   3-Dehydroshikimate + H+ + Nicotinamide adenine dinucleotide phosphate - reduced <-> Nicotinamide adenine dinucleotide phosphate + Shikimate  (cytosol)
   Genes: WP_000812072.1 or WP_023524095.1

5. Shikimate kinase, EC 2.7.1.71
   ATP + Shikimate -> ADP + H+ + Shikimate 5-phosphate  (cytosol)
   Genes: WP_000836649.1

6. 3-phosphoshikimate 1-carboxyvinyltransferase, EC 2.5.1.19
   Phosphoenolpyruvate + Shikimate 5-phosphate <-> 5-O-(1-Carboxyvinyl)-3-phosphoshikimate + Phosphate  (cytosol)
   Genes: WP_023522269.1

7. Chorismate synthase, EC 4.2.3.5
   5-O-(1-Carboxyvinyl)-3-phosphoshikimate -> Chorismate + Phosphate  (cytosol)
   Genes: WP_001269379.1

8. Anthranilate synthase, EC 4.1.3.27
   Chorismate + L-Glutamine -> Anthranilate + L-Glutamate + H+ + Pyruvate  (cytosol)
   Genes: WP_001089856.1 or (WP_000636319.1 and WP_080672354.1)

9. Anthranilate phosphoribosyltransferase, EC 2.4.2.18
   Anthranilate + 5-Phospho-alpha-D-ribose 1-diphosphate -> Diphosphate + N-(5-Phospho-D-ribosyl)anthranilate  (cytosol)
   Genes: WP_001089856.1

10. Phosphoribosylanthranilate isomerase (irreversible), EC 5.3.1.24
   N-(5-Phospho-D-ribosyl)anthranilate -> 1-(2-Carboxyphenylamino)-1-deoxy-D-ribulose 5-phosphate  (cytosol)
   Genes: WP_023521438.1

11. Indole-3-glycerol-phosphate synthase, EC 4.1.1.48
   1-(2-Carboxyphenylamino)-1-deoxy-D-ribulose 5-phosphate + H+ -> C'-(3-Indolyl)-glycerol 3-phosphate + CO2 + H2O  (cytosol)
   Genes: WP_000536699.1

12. Tryptophan synthase (indoleglycerol phosphate), EC 4.2.1.20
   C'-(3-Indolyl)-glycerol 3-phosphate + L-Serine -> Glyceraldehyde 3-phosphate + H2O + L-Tryptophan  (cytosol)
   Genes: WP_000537817.1 and WP_023521439.1

13. Tryptophan synthase (indoleglycerol phosphate), EC 4.2.1.20
   C'-(3-Indolyl)-glycerol 3-phosphate -> Glyceraldehyde 3-phosphate + Indole  (cytosol)
   Genes: WP_000537817.1

14. Tryptophan synthase (indole), EC 4.2.1.20
   Indole + L-Serine -> H2O + L-Tryptophan  (cytosol)
   Genes: WP_023521439.1

15. Phenylalanine transaminase, EC 2.6.1.9
   2-Oxoglutarate + L-Phenylalanine <-> L-Glutamate + Phenylpyruvate  (cytosol)
   Genes: WP_023521504.1 or WP_023522050.1 or WP_023522127.1 or WP_023522271.1 or WP_023522816.1 or WP_080672388.1

16. Tyrosine transaminase, EC 2.6.1.1, 2.6.1.5, 2.6.1.57
   2-Oxoglutarate + L-Tyrosine <-> 3-(4-Hydroxyphenyl)pyruvate + L-Glutamate  (cytosol)
   Genes: WP_023521504.1 or WP_023522050.1 or WP_023522127.1 or WP_023522271.1 or WP_023522816.1 or WP_080672388.1

17. Chorismate mutase, EC 5.4.99.5
   Chorismate -> Prephenate  (cytosol)
   Genes: WP_001273575.1

18. Prephenate dehydrogenase, EC 1.3.1.12
   Nicotinamide adenine dinucleotide + Prephenate -> 3-(4-Hydroxyphenyl)pyruvate + CO2 + Nicotinamide adenine dinucleotide - reduced  (cytosol)
   Genes: WP_023522270.1

19. Prephenate dehydratase, EC 4.2.1.91
   H+ + Prephenate -> CO2 + H2O + Phenylpyruvate  (cytosol)
   Genes: WP_023523108.1

20. Indole 3 pyruvate decarboxylase, EC 4.1.1.74
   H+ + Indolepyruvate <-> CO2 + Indole 3 acetaldehyde  (cytosol)
   Genes: WP_043924657.1